One subsystem of 1290.0 (lanl/friendlyNets), a genome-scale metabolic model of Staphylococcus hominis: 7 reactions and 3 genes.
The model file names no subsystems; reactions are grouped by the subsystem or pathway that their identifiers have in BiGG, VMH, KEGG or MetaCyc, so a group may be only a fragment of its pathway.

1. Hexanoyl-CoA:acetyl-CoA C-acyltransferase, EC 2.3.1.16
   Hexanoyl-CoA + Acetyl-CoA <-> 3-Oxooctanoyl-CoA + CoA  (cytosol)
   Genes: QKW68333.1 or QKW66373.1

2. Octanoyl-CoA:acetyl-CoA C-acyltransferase, EC 2.3.1.16
   Acetyl-CoA + Octanoyl-CoA <-> 3-Oxodecanoyl-CoA + CoA  (cytosol)
   Genes: QKW68333.1 or QKW66373.1 or QKW68333.1 or QKW66373.1

3. myristoyl-CoA:acetylCoA C-myristoyltransferase, EC 2.3.1.155, 2.3.1.16
   Myristoyl-CoA + Acetyl-CoA <-> 3-Oxopalmitoyl-CoA + CoA  (cytosol)
   Genes: QKW68333.1 or QKW66373.1

4. Decanoyl-CoA:acetyl-CoA C-acyltransferase, EC 2.3.1.16
   Acetyl-CoA + Decanoyl-CoA <-> 3-Oxododecanoyl-CoA + CoA  (cytosol)
   Genes: QKW68333.1 or QKW66373.1 or QKW68333.1 or QKW66373.1

5. (S)-Hydroxyhexanoyl-CoA:NAD+ oxidoreductase, EC 1.1.1.211, 1.1.1.35
   (S)-Hydroxyhexanoyl-CoA + NAD <-> 3-Oxohexanoyl-CoA + NADH + H+  (cytosol)
   Genes: QKW66559.1

6. butanoyl-CoA:acetyl-CoA C-butanoyltransferase, EC 2.3.1.16, 2.3.1.9
   Acetyl-CoA + Butyryl-CoA <-> CoA + 3-Oxohexanoyl-CoA  (cytosol)
   Genes: QKW68333.1 or QKW66373.1 or QKW68333.1 or QKW66373.1

7. Lauroyl-CoA:acetyl-CoA C-acyltransferase, EC 2.3.1.16
   Acetyl-CoA + Lauroyl-CoA <-> 3-Oxotetradecanoyl-CoA + CoA  (cytosol)
   Genes: QKW68333.1 or QKW66373.1 or QKW68333.1 or QKW66373.1

Subsystem: Fatty acid elongation